AGORA2 Fusobacterium nucleatum subsp animalis 21 1A: Nucleotide interconversion
Organism: Fusobacterium nucleatum subsp animalis 21 1A
45 reactions and 26 genes.

1. 2,3-Cyclic UMP 3-nucleotidohydrolase, EC 3.1.4.16
   2,3-cyclic UMP(1-) + H2O => 3-UMP(2-) + H+  (cytosol)
   Genes: WP_008796030.1

2. 2,3-Cyclic CMP 3-nucleotidohydrolase, EC 3.1.4.16
   2,3-Cyclic CMP + H2O => 3-cmp + H+  (cytosol)
   Genes: WP_008796030.1

3. 2,3-Cyclic AMP 3-nucleotidohydrolase, EC 3.1.4.16
   2,3-Cyclic AMP + H2O => 3-AMP(2-) + H+  (cytosol)
   Genes: WP_008796030.1

4. 2,3-Cyclic GMP 3-nucleotidohydrolase, EC 3.1.4.16
   2,3-Cyclic GMP + H2O => 3-GMP + H+  (cytosol)
   Genes: WP_008796030.1

5. Adenylate Kinase, EC 2.7.4.3
   AMP + ATP <=> 2 ADP  (cytosol)
   Genes: 469601.8.1392_17.peg

6. adenylate kinase (dTTP)
   AMP + dTTP <=> ADP + dTDP  (cytosol)
   Genes: 469601.8.1392_17.peg

7. adenylate kinase (Inorganic triphosphate), EC 2.7.4.3
   AMP + triphosphate(5-) <=> ADP + Diphosphate  (cytosol)
   Genes: HMPREF0404_RS02260 or WP_008692705.1

8. Adentylate Kinase (GTP), EC 2.7.4.10, 2.7.4.4
   AMP + GTP <=> ADP + GDP  (cytosol)
   Genes: 469601.8.1392_17.peg

9. Adenosine Kinase, EC 2.7.1.20, 2.7.1.74
   Adenosine + ATP => ADP + AMP + H+  (cytosol)
   Genes: WP_008795941.1 or HMPREF0404_RS00140

10. ADPribose Diphosphatase, EC 3.6.1.13
   ADPribose + H2O => AMP + 2 H+ + alpha-D-Ribose 5-phosphate  (cytosol)
   Genes: HMPREF0404_RS04360

11. Adenylosuccinate Synthase, EC 6.3.4.4
   L-aspartate + GTP + IMP => N6-(1,2-Dicarboxyethyl)-AMP + GDP + 2 H+ + phosphate  (cytosol)
   Genes: 469601.8.1679.peg

12. 3, 5-Bisphosphate Nucleotidase, EC 3.1.3.7, 3.1.3.97
   H2O + adenosine 3,5-bismonophosphate(4-) => AMP + phosphate  (cytosol)

13. CTP Synthase (NH3), EC 6.3.4.2
   ATP + Ammonium + UTP => ADP + CTP + 2 H+ + phosphate  (cytosol)

14. adenylate kinase (CTP)
   AMP + CTP <=> ADP + CDP  (cytosol)
   Genes: 469601.8.1392_17.peg

15. Cytidylate Kinase (CMP), EC 2.7.4.14, 2.7.4.25
   ATP + CMP <=> ADP + CDP  (cytosol)
   Genes: WP_008796026.1 or HMPREF0404_RS02385 or HMPREF0404_RS00635 or WP_008795810.1

16. Ribonucleoside-Diphosphate Reductase (CDP), EC 1.17.4.1
   CDP + Reduced thioredoxin => dCDP + H2O + Oxidized thioredoxin  (cytosol)
   Genes: HMPREF0404_RS09515 or HMPREF0404_RS09520

17. adenylate kinase (dCTP)
   AMP + dCTP <=> ADP + dCDP  (cytosol)
   Genes: 469601.8.1392_17.peg

18. Cytidylate Kinase (dCMP), EC 2.7.4.13, 2.7.4.14, 2.7.4.25
   ATP + dCMP <=> ADP + dCDP  (cytosol)
   Genes: WP_008796026.1 or WP_008795810.1 or HMPREF0404_RS00635 or HMPREF0404_RS02385

19. ribonucleoside-triphosphate reductase (CTP), EC 1.17.4.2
   CTP + Reduced thioredoxin => dCTP + H2O + Oxidized thioredoxin  (cytosol)
   Genes: HMPREF0404_RS01540

20. ITPcytidine 5-phosphotransferase, EC 2.7.4.14
   Cytidine + ITP(3-) => CMP + H+ + IDP(3-)  (cytosol)
   Genes: HMPREF0404_RS00635 or HMPREF0404_RS02385 or WP_008795810.1 or WP_008796026.1

21. Deoxyguanylate Kinase (dGMP:ATP), EC 2.7.4.12, 2.7.4.13, 2.7.4.8
   ATP + dGMP <=> ADP + dGDP  (cytosol)
   Genes: (WP_008796229.1 or HMPREF0404_RS09580) or (HMPREF0404_RS09580 or WP_008796229.1)

22. adenylate kinase (dGTP)
   AMP + dGTP <=> ADP + dGDP  (cytosol)
   Genes: 469601.8.1392_17.peg

23. Deoxyuridine Phosphorylase, EC 2.4.2.1, 2.4.2.2, 2.4.2.3, 2.4.2.4
   Deoxyuridine + phosphate <=> 2-Deoxy-D-ribose 1-phosphate + uracil  (cytosol)
   Genes: HMPREF0404_RS01530 or WP_008795919.1

24. IMP Dehydrogenase, EC 1.1.1.205
   H2O + IMP + NAD+ => H+ + NADH + Xanthosine 5-phosphate  (cytosol)
   Genes: 469601.8.467_19.peg

25. GMP Synthase, EC 6.3.5.2
   ATP + L-glutamine + H2O + Xanthosine 5-phosphate => AMP + L-glutamate + GMP + 2 H+ + Diphosphate  (cytosol)
   Genes: 469601.8.1323_17.peg

26. Guanylate Kinase (GMP:ATP), EC 2.7.4.8
   ATP + GMP <=> ADP + GDP  (cytosol)
   Genes: (WP_008796229.1 or HMPREF0404_RS09580) or (HMPREF0404_RS09580 or WP_008796229.1)

27. guanylate kinase (GMPdATP), EC 2.7.4.8
   dATP + GMP <=> dADP + GDP  (cytosol)
   Genes: WP_008796229.1 or HMPREF0404_RS09580

28. adenylate kinase (dATP)
   AMP + dATP <=> ADP + dADP  (cytosol)
   Genes: 469601.8.1392_17.peg

29. ATP:AMP Phosphotransferase Ec:2.7.4.11
   ATP + dAMP(2-) <=> ADP + dADP  (cytosol)
   Genes: HMPREF0404_RS02260 or WP_008692705.1

30. ATP:nucleoside-phosphate phosphotransferase
   ATP + Nucleoside phosphate <=> ADP + Nucleoside diphosphate  (cytosol)
   Genes: WP_008796229.1 or HMPREF0404_RS09580

31. Purine-Nucleoside Phosphorylase (Adenosine), EC 2.4.2.1
   Adenosine + phosphate <=> Adenine + alpha-D-Ribose 1-phosphate  (cytosol)
   Genes: HMPREF0404_RS01530 or WP_008795919.1

32. Purine-Nucleoside Phosphorylase (Xanthosine), EC 2.4.2.-, 2.4.2.1
   phosphate + xanthosine <=> alpha-D-Ribose 1-phosphate + Xanthine  (cytosol)
   Genes: HMPREF0404_RS01530 or WP_008795919.1

33. Ribonucleoside-Diphosphate Reductase (ADP), EC 1.17.4.1
   ADP + Reduced thioredoxin => dADP + H2O + Oxidized thioredoxin  (cytosol)
   Genes: HMPREF0404_RS09515 or HMPREF0404_RS09520

34. Ribonucleoside-Diphosphate Reductase (GDP), EC 1.17.4.1
   GDP + Reduced thioredoxin => dGDP + H2O + Oxidized thioredoxin  (cytosol)
   Genes: HMPREF0404_RS09515 or HMPREF0404_RS09520

35. Ribonucleoside-Diphosphate Reductase (UDP), EC 1.17.4.1
   Reduced thioredoxin + UDP => dUDP + H2O + Oxidized thioredoxin  (cytosol)
   Genes: HMPREF0404_RS09515 or HMPREF0404_RS09520

36. adenylate kinase (dUTP)
   AMP + dUTP <=> ADP + dUDP  (cytosol)
   Genes: 469601.8.1392_17.peg

37. ATP:dUMP Phosphotransferase, EC 3.2.1.18
   ATP + dUMP <=> ADP + dUDP  (cytosol)
   Genes: HMPREF0404_RS09580 or WP_008796229.1

38. ribonucleoside-triphosphate reductase (ATP), EC 1.17.4.2
   ATP + Reduced thioredoxin => dATP + H2O + Oxidized thioredoxin  (cytosol)
   Genes: HMPREF0404_RS01540

39. ribonucleoside-triphosphate reductase (GTP), EC 1.17.4.2
   GTP + Reduced thioredoxin => dGTP + H2O + Oxidized thioredoxin  (cytosol)
   Genes: HMPREF0404_RS01540

40. ribonucleoside-triphosphate reductase (UTP), EC 1.17.4.2
   Reduced thioredoxin + UTP => dUTP + H2O + Oxidized thioredoxin  (cytosol)
   Genes: HMPREF0404_RS01540

41. Sulfate Adenylyltransferase, EC 2.7.7.4
   ATP + H+ + sulfate => 5-adenylyl sulfate(2-) + Diphosphate  (cytosol)
   Genes: 469601.8.4_4.peg or 469601.8.5_11.peg

42. Thymidylate Synthase, EC 2.1.1.45
   dUMP + 5,10-Methylenetetrahydrofolate => 7,8-Dihydrofolate + dTMP  (cytosol)
   Genes: 469601.8.421_20.peg

43. DTMP Kinase, EC 2.7.4.12, 2.7.4.13, 2.7.4.9
   ATP + dTMP => ADP + dTDP  (cytosol)
   Genes: HMPREF0404_RS02150 or WP_008795840.1

44. UMP Kinase, EC 2.7.4.14, 2.7.4.22, 2.7.4.4
   ATP + UMP <=> ADP + UDP  (cytosol)
   Genes: (WP_008692705.1 or HMPREF0404_RS02260) or (WP_008796229.1 or HMPREF0404_RS09580)

45. Uridine triphosphate:AMP phosphotransferase, EC 2.7.4.10
   AMP + UTP <=> ADP + UDP  (cytosol)
   Genes: 469601.8.1392_17.peg